One subsystem of AGORA 1.03 Butyricimonas synergistica DSM 23225, a genome-scale metabolic model of Butyricimonas synergistica DSM 23225: 6 reactions and 7 genes.

- cellobiose + H2O => 2 D-glucose in the cytosol. 1,4-beta-D-Glucan glucohydrolase (EC 3.2.1.21, 3.2.1.74), encoded by g.29568.CDS.133.
- cellobiose + H2O <=> 2 beta D-glucose in the cytosol. 1,4-beta-D-Glucan glucohydrolase, reversible, encoded by g.29568.CDS.133.
- Glycogen + phosphate => D-Glucose 1-phosphate in the cytosol. glycogen phosphorylase, encoded by g.29568.CDS.44.
- 3-Phospho-D-glyceroyl phosphate + D-Glucose 1-phosphate <=> 3-Phospho-D-glycerate + Alpha-D-Glucose 1,6-bisphosphate in the cytosol. 3 phospho D glyceroyl phosphate alpha D glucose 1 phosphate 6 phosphotransferase, encoded by g.29568.CDS.123 or g.29568.CDS.2776.
- Trehalose <=> Maltose in the cytosol. maltose trehalose isomerase (EC 5.4.99.16), encoded by g.29568.CDS.2039 or g.29568.CDS.2594.
- Acetyl-CoA + Maltose <=> Acetyl-maltose + CoA in the cytosol. maltose O-acetyltransferase (EC 2.3.1.79), encoded by g.29568.CDS.3594.

Genes: g.29568.CDS.133, g.29568.CDS.123, g.29568.CDS.2776, g.29568.CDS.44, g.29568.CDS.3594, g.29568.CDS.2039, g.29568.CDS.2594

Subsystem: Starch and sucrose metabolism